AGORA2 Salmonella enterica subsp enterica serovar Infantis str SARB27: Cholesterol metabolism
Organism: Salmonella enterica subsp enterica serovar Infantis str SARB27
4 reactions and 5 genes.

reaction | equation | compartment | EC | gene rule | PMID
Dimethylallyltranstransferase | Dimethylallyl diphosphate + Isopentenyl diphosphate → Geranyl diphosphate + Diphosphate | cytosol | 2.5.1.1 | unknown gene and (SEENIN0B_RS08855 or WP_000348074.1) and unknown gene and (WP_001047354.1 or SEENIN0B_RS22375) | -
Geranyltranstransferase | Geranyl diphosphate + Isopentenyl diphosphate → Farnesyl diphosphate + Diphosphate | cytosol | 2.5.1.10 | (unknown gene and (SEENIN0B_RS08855 or WP_000348074.1) and unknown gene and (SEENIN0B_RS22375 or WP_001047354.1)) or (SEENIN0B_RS08855 or WP_000348074.1) | -
Farnesyltranstransferase | Farnesyl diphosphate + Isopentenyl diphosphate → 2-trans,6-trans,10-trans-geranylgeranyl diphosphate(3-) + Diphosphate | cytosol | 2.5.1.29 | WP_001047354.1 or SEENIN0B_RS22375 | -
Farnesyltranstransferase (Trans, Trans, Cis-Geranylgeranyl Diphosphate-Generating) | Farnesyl diphosphate + Isopentenyl diphosphate → Diphosphate + trans,trans,cis-Geranylgeranyl diphosphate | cytosol | 2.5.1.- | SEENIN0B_RS07970 | -